One subsystem of GCA_001077535.2 (dienerlab/2026_strain_course), a genome-scale metabolic model of an organism or community that the file does not name: 4 reactions and 1 gene.

- H2O + L-Glutamine -> NH3 + L-Glutamate in the cytosol. L-Glutamine amidohydrolase (EC 3.5.1.38, 3.5.1.1), encoded by CP011968_1_1492. KEGG R00256; MetaNetX MNXR100030.
- H2O + L-Asparagine -> NH3 + L-Aspartate in the cytosol. L-Asparagine amidohydrolase (EC 3.5.1.38, 3.5.1.1), encoded by CP011968_1_1492. KEGG R00485; MetaNetX MNXR96056.
- L-Aspartate -> NH3 + Fumarate in the cytosol. L-Aspartate ammonia-lyase (EC 3.5.1.38, 3.5.1.1), encoded by CP011968_1_1492. KEGG R00490; MetaNetX MNXR96099.
- H2O + D-Glutamine -> NH3 + D-Glutamate in the cytosol. D-Glutamine amidohydrolase (EC 3.5.1.38, 3.5.1.1), encoded by CP011968_1_1492. KEGG R01579; MetaNetX MNXR107063.

Subsystem: L-asparagine degradation I